One subsystem of bin1 (pavan-kumar-s/community_modelling), a genome-scale metabolic model of an organism or community that the file does not name: 4 reactions and 2 genes.

1. Succinate:CoA ligase (GDP-forming), EC 6.2.1.4
   CoA + GTP + Succinate => Phosphate + GDP + Succinyl-CoA  (cytosol)
   Genes: NODE_3_506691_507557 and NODE_3_505525_506688

2. Succinate:CoA ligase (IDP-forming), EC 6.2.1.4
   CoA + Succinate + ITP => Phosphate + Succinyl-CoA + IDP  (cytosol)
   Genes: NODE_3_506691_507557 and NODE_3_505525_506688

3. Itaconate:CoA ligase (IDP-forming), EC 6.2.1.4
   H+ + CoA + ITP + Itaconate <=> Phosphate + IDP + Itaconyl-CoA  (cytosol)
   Genes: NODE_3_506691_507557 and NODE_3_505525_506688

4. Itaconate:CoA ligase (GDP-forming), EC 6.2.1.4
   H+ + CoA + GTP + Itaconate <=> Phosphate + GDP + Itaconyl-CoA  (cytosol)
   Genes: NODE_3_506691_507557 and NODE_3_505525_506688

Subsystem: itaconate degradation